Fatty acid elongation in Francisella tularensis subsp. tularensis (strain NE061598)
Subsystem of Path2Models BMID000000142443, a genome-scale metabolic model of Francisella tularensis subsp. tularensis (strain NE061598). It holds 7 reactions and 3 genes.
The model assigns no subsystems; reactions are grouped by the KEGG pathway of their KEGG reaction, so a group may be only a fragment of its pathway. Arrows are two-way because the pipeline did not curate directions.

reaction | equation | compartment | EC | gene rule | PMID
(S)-hydroxyhexanoyl-CoA:NAD+ oxidoreductase | H(+) + NADH(2-) + 3-oxohexanoyl-CoA <=> (S)-3-hydroxyhexanoyl-CoA + NAD(+) | intracellular | 1.1.1.211, 1.1.1.35 | NE061598_08555 | -
(S)-hydroxyoctanoyl-CoA:NAD+ oxidoreductase | H(+) + NADH(2-) + 3-oxooctanoyl-CoA <=> (S)-3-hydroxyoctanoyl-CoA + NAD(+) | intracellular | 1.1.1.211, 1.1.1.35 | NE061598_08555 | -
(S)-hydroxydecanoyl-CoA:NAD+ oxidoreductase | H(+) + NADH(2-) + 3-oxodecanoyl-CoA <=> (S)-3-hydroxydecanoyl-CoA + NAD(+) | intracellular | 1.1.1.211, 1.1.1.35 | NE061598_08555 | -
(S)-3-hydroxydodecanoyl-CoA:NAD+ oxidoreductase | H(+) + NADH(2-) + 3-oxolauroyl-CoA <=> (S)-3-hydroxylauroyl-CoA + NAD(+) | intracellular | 1.1.1.211, 1.1.1.35 | NE061598_08555 | -
(S)-3-Hydroxytetradecanoyl-CoA:NAD+ oxidoreductase | H(+) + NADH(2-) + 3-oxotetradecanoyl-CoA <=> (S)-3-hydroxytetradecanoyl-CoA + NAD(+) | intracellular | 1.1.1.211, 1.1.1.35 | NE061598_08555 | -
(S)-3-Hydroxyhexadecanoyl-CoA:NAD+ oxidoreductase | H(+) + NADH(2-) + 3-oxopalmitoyl-CoA(4-) <=> NAD(+) + (S)-3-hydroxypalmitoyl-CoA | intracellular | 1.1.1.211, 1.1.1.35 | NE061598_08555 | -
Palmitoyl-CoA hydrolase | H2O + palmitoyl-CoA <=> H(+) + palmitate + CoA | intracellular | 3.1.2.2, 3.1.2.22 | NE061598_07245 or NE061598_08545 | -